A KEGG organism pathway
Organism: Microbacterium sediminis (Prokaryotes > Bacteria > Actinomycetota > Microbacterium) (part 6 of 6)
Derived from the reference map by orthology, which does not show that the pathway is active here.

[Further reactions]
* Naringenin <=> Naringenin 7-O-beta-D-glucoside. Naringenin 7-O-beta-D-glucoside + H2O <=> Naringenin + beta-D-Glucose (R13081, EC 3.2.1.21). Catalysed by beta-glucosidase: E3O41_08705, E3O41_08710; beta-glucosidase: E3O41_01380.
* (S)-4-Hydroxymandelonitrile <=> Dhurrin. Dhurrin + H2O <=> (S)-4-Hydroxymandelonitrile + beta-D-Glucose (R10035, EC 3.2.1.21). Catalysed by beta-glucosidase: E3O41_08705, E3O41_08710; beta-glucosidase: E3O41_01380.
* Reduced FMN <=> FMN. Reduced FMN + NADP+ <=> FMN + NADPH + H+ (R05706, EC 1.5.1.38). Catalysed by FMN reductase: E3O41_09530.
* 5-Oxoproline <=> L-Glutamate. ATP + 5-Oxoproline + 2 H2O <=> ADP + Orthophosphate + L-Glutamate (R00251, EC 3.5.2.9). Catalysed by 5-oxoprolinase (ATP-hydrolysing) subunit A: E3O41_01420.
* Propanoate <=> Propanoyl-CoA. ATP + Propanoate + CoA <=> AMP + Diphosphate + Propanoyl-CoA (R00925, EC 6.2.1.1). Catalysed by acetyl-CoA synthetase: E3O41_01025, acs.
* Propanoate <=> Propanoyl phosphate. ATP + Propanoate <=> ADP + Propanoyl phosphate (R01353, EC 2.7.2.1). Catalysed by acetate kinase: E3O41_03005.
* D-Tagatose 6-phosphate <=> D-Tagatose 1,6-bisphosphate. D-Tagatose 6-phosphate + ATP <=> D-Tagatose 1,6-bisphosphate + ADP (R03236, EC 2.7.1.11). Catalysed by ATP-dependent phosphofructokinase / diphosphate-dependent phosphofructokinase: E3O41_04350.
* myo-Inositol 4-phosphate <=> myo-Inositol. myo-Inositol 4-phosphate + H2O <=> myo-Inositol + Orthophosphate (R01186, EC 3.1.3.25). Catalysed by myo-inositol-1(or 4)-monophosphatase: E3O41_10785.
* Putrescine <=> N-Acetylputrescine. Acetyl-CoA + Putrescine <=> CoA + N-Acetylputrescine (R01154, EC 2.3.1.57). Catalysed by diamine N-acetyltransferase: E3O41_02800.
* 3,4-Dihydroxymandelaldehyde <=> 3,4-Dihydroxyphenylethyleneglycol. 3,4-Dihydroxyphenylethyleneglycol + NAD+ <=> 3,4-Dihydroxymandelaldehyde + NADH + H+ (R04880, EC 1.1.1.1). Catalysed by alcohol dehydrogenase, propanol-preferring: E3O41_02550.
* Creatinine <=> Creatine. Creatinine + H2O <=> Creatine (R01884, EC 3.5.2.10). Catalysed by creatinine amidohydrolase: E3O41_00330.
* L-Glutamate 5-semialdehyde <=> L-Glutamate. L-Glutamate 5-semialdehyde + NAD+ + H2O <=> L-Glutamate + NADH + H+ (R00245, EC 1.2.1.88). Catalysed by RHH-type transcriptional regulator, proline utilization regulon repressor / proline dehydrogenase / delta 1-pyrroline-5-carboxylate dehydrogenase: E3O41_04450, E3O41_12420.
* Parapyruvate <=> Pyruvate. Parapyruvate <=> 2 Pyruvate (R00008, EC 4.1.3.17). Catalysed by 4-hydroxy-4-methyl-2-oxoglutarate aldolase: E3O41_03740.
* 2-Dehydro-3-deoxy-L-galactonate <=> (4S)-4,6-Dihydroxy-2,5-dioxohexanoate. 2-Dehydro-3-deoxy-L-galactonate + NAD+ <=> (4S)-4,6-Dihydroxy-2,5-dioxohexanoate + NADH + H+ (R11035, EC 1.1.1.389). Catalysed by 2-dehydro-3-deoxy-L-galactonate 5-dehydrogenase: E3O41_12960.
* UDP-L-arabinose <=> UDP-L-arabinofuranose (R09009, EC 5.4.99.9). Catalysed by UDP-galactopyranose mutase: glf.
* Raffinose <=> Sucrose. Raffinose + H2O <=> D-Galactose + Sucrose (R01103, EC 3.2.1.22). Catalysed by alpha-galactosidase: E3O41_01435.
* Melibiose <=> D-Glucose. Melibiose + H2O <=> D-Galactose + D-Glucose (R01101, EC 3.2.1.22). Catalysed by alpha-galactosidase: E3O41_01435.
* D-Gal alpha 1->6D-Gal alpha 1->6D-Glucose <=> D-Galactose. D-Gal alpha 1->6D-Gal alpha 1->6D-Glucose + H2O <=> D-Galactose + Melibiose (R05549, EC 3.2.1.22). Catalysed by alpha-galactosidase: E3O41_01435.
* Raffinose <=> Stachyose. Stachyose + H2O <=> Raffinose + D-Galactose (R03634, EC 3.2.1.22). Catalysed by alpha-galactosidase: E3O41_01435.
* sn-Glycerol 3-phosphate <=> Glycerol. sn-Glycerol 3-phosphate + H2O <=> Glycerol + Orthophosphate (R00841, EC 3.1.3.21). Catalysed by glycerol-1-phosphatase: E3O41_09190.
* sn-Glycerol 3-phosphate <=> Glycerone phosphate. sn-Glycerol 3-phosphate + NAD+ <=> Glycerone phosphate + NADH + H+ (R00842, EC 1.1.1.94). Catalysed by glycerol-3-phosphate dehydrogenase (NAD(P)+): E3O41_07940.
* sn-Glycerol 3-phosphate <=> Glycerone phosphate. sn-Glycerol 3-phosphate + NADP+ <=> Glycerone phosphate + NADPH + H+ (R00844, EC 1.1.1.94). Catalysed by glycerol-3-phosphate dehydrogenase (NAD(P)+): E3O41_07940.
* sn-Glycerol 3-phosphate <=> Glycerol. ATP + Glycerol <=> ADP + sn-Glycerol 3-phosphate (R00847, EC 2.7.1.30). Catalysed by glycerol kinase: E3O41_07695.
* sn-Glycerol 3-phosphate <=> Glycerone phosphate. sn-Glycerol 3-phosphate + FAD <=> Glycerone phosphate + FADH2 (R00848, EC 1.1.5.3). Catalysed by glycerol-3-phosphate dehydrogenase: E3O41_07700.
* 1,2-Diacyl-sn-glycerol <=> 1,2-Diacyl-3-alpha-D-glucosyl-sn-glycerol. UDP-glucose + 1,2-Diacyl-sn-glycerol <=> UDP + 1,2-Diacyl-3-alpha-D-glucosyl-sn-glycerol (R10850, EC 2.4.1.337). Catalysed by 1,2-diacylglycerol 3-alpha-glucosyltransferase: E3O41_13120.
* N-Acetyl-D-glucosamine 6-phosphate <=> D-Glucosamine 6-phosphate. N-Acetyl-D-glucosamine 6-phosphate + H2O <=> D-Glucosamine 6-phosphate + Acetate (R02059, EC 3.5.1.25). Catalysed by N-acetylglucosamine-6-phosphate deacetylase: nagA (E3O41_10530).
* N-Acetyl-D-glucosamine 6-phosphate <=> N-Acetylmuramic acid 6-phosphate. (R)-Lactate + N-Acetyl-D-glucosamine 6-phosphate <=> N-Acetylmuramic acid 6-phosphate + H2O (R08555, EC 4.2.1.126). Catalysed by N-acetylmuramic acid 6-phosphate etherase: murQ (E3O41_05775).
* Lactosylceramide <=> Globotriaosylceramide. H2O + Globotriaosylceramide <=> D-Galactose + Lactosylceramide (R05961, EC 3.2.1.22). Catalysed by alpha-galactosidase: E3O41_01435.
* Globotriaosylceramide <=> Globoside. H2O + Globoside <=> N-Acetyl-D-galactosamine + Globotriaosylceramide (R05963, EC 3.2.1.52). Catalysed by hexosaminidase: E3O41_02815.
* GM3 <=> GM2. GM2 + H2O <=> GM3 + N-Acetyl-D-galactosamine (R06004, EC 3.2.1.52). Catalysed by hexosaminidase: E3O41_02815.
* 5-Dehydro-4-deoxy-D-glucuronate <=> (4S)-4,6-Dihydroxy-2,5-dioxohexanoate (R04383, EC 5.3.1.17). Catalysed by 4-deoxy-L-threo-5-hexosulose-uronate ketol-isomerase: kduI (E3O41_12940).
* CDP-diacylglycerol <=> Phosphatidylglycerophosphate. CDP-diacylglycerol + sn-Glycerol 3-phosphate <=> CMP + Phosphatidylglycerophosphate (R01801, EC 2.7.8.5). Catalysed by CDP-diacylglycerol---glycerol-3-phosphate 3-phosphatidyltransferase: pgsA (E3O41_09420).
* Cardiolipin <=> Phosphatidylglycerol. 2 Phosphatidylglycerol <=> Cardiolipin + Glycerol (R07390, EC 2.7.8.-). Catalysed by cardiolipin synthase A/B: cls (E3O41_01960).
* D-Glucose 6-phosphate <=> D-Glucose. ATP + D-Glucose <=> ADP + D-Glucose 6-phosphate (R00299, EC 2.7.1.2). Catalysed by glucokinase: E3O41_01345, E3O41_13040; glucokinase: E3O41_02840.
* D-Glucose 6-phosphate <=> D-Fructose 6-phosphate (R00771, EC 5.3.1.9). Catalysed by glucose-6-phosphate isomerase: E3O41_06085; glucose-6-phosphate isomerase, archaeal: E3O41_04310.
* Lactosylceramide sulfate <=> Gangliotriaosylceramide-II3 sulfate. Gangliotriaosylceramide-II3 sulfate + H2O <=> Lactosylceramide sulfate + N-Acetyl-D-galactosamine (R12963, EC 3.2.1.52). Catalysed by hexosaminidase: E3O41_02815.
* Glutathione <=> Cys-Gly. Glutathione + H2O <=> Cys-Gly + L-Glutamate (R00494, EC 3.4.19.13). Catalysed by gamma-glutamyltranspeptidase / glutathione hydrolase: E3O41_02785.
* Cys-Gly <=> Glycine + L-Cysteine. Cys-Gly + H2O <=> L-Cysteine + Glycine (R00899, EC 3.4.11.1, 3.4.11.2). Catalysed by leucyl aminopeptidase: E3O41_08475; aminopeptidase N: pepN (E3O41_05060), pepN (E3O41_06250).
* Glutathione <=> (5-L-Glutamyl)-L-amino acid. Glutathione + L-Amino acid <=> Cys-Gly + (5-L-Glutamyl)-L-amino acid (R01262, EC 2.3.2.2). Catalysed by gamma-glutamyltranspeptidase / glutathione hydrolase: E3O41_02785.
* R-S-Glutathione <=> R-S-Cysteinylglycine. R-S-Glutathione + H2O <=> R-S-Cysteinylglycine + L-Glutamate (R03916, EC 2.3.2.2). Catalysed by gamma-glutamyltranspeptidase / glutathione hydrolase: E3O41_02785.
* R-S-Cysteinylglycine <=> S-Substituted L-cysteine. R-S-Cysteinylglycine + H2O <=> S-Substituted L-cysteine + Glycine (R04951, EC 3.4.11.1, 3.4.11.2). Catalysed by leucyl aminopeptidase: E3O41_08475; aminopeptidase N: pepN.
* Glutathione disulfide <=> Glutathione. Hydrogen peroxide + 2 Glutathione <=> Glutathione disulfide + 2 H2O (R00274, EC 1.11.1.9). Catalysed by glutathione peroxidase: E3O41_07045.
* Nitroalkane <=> Nitrite. Ethylnitronate + Oxygen + Reduced FMN <=> Acetaldehyde + Nitrite + FMN + H2O (R00025, EC 1.13.12.16). Catalysed by nitronate monooxygenase: E3O41_07320.
* 4-Carboxy-4-hydroxy-2-oxoadipate <=> Oxaloacetate. 4-Carboxy-4-hydroxy-2-oxoadipate <=> Oxaloacetate + Pyruvate (R00350, EC 4.1.3.17). Catalysed by 4-hydroxy-4-methyl-2-oxoglutarate aldolase: E3O41_03740.
* 4-Hydroxy-2-oxoglutarate <=> Glyoxylate. 4-Hydroxy-2-oxoglutarate <=> Pyruvate + Glyoxylate (R00470, EC 4.1.3.42). Catalysed by 2-dehydro-3-deoxyphosphogluconate aldolase / (4S)-4-hydroxy-2-oxoglutarate aldolase: eda.
* L-Asparagine <=> L-Aspartate. L-Asparagine + H2O <=> L-Aspartate + Ammonia (R00485, EC 3.5.1.1). Catalysed by L-asparaginase / beta-aspartyl-peptidase: E3O41_00300.
* ITP <=> IMP. ITP + H2O <=> IMP + Diphosphate (R00720, EC 3.6.1.66). Catalysed by XTP/dITP diphosphohydrolase: rdgB.
* ITP <=> IDP. ATP + IDP <=> ADP + ITP (R00722, EC 2.7.4.6). Catalysed by nucleoside-diphosphate kinase: E3O41_06355.
* Ethanol <=> Acetaldehyde. Ethanol + NAD+ <=> Acetaldehyde + NADH + H+ (R00754, EC 1.1.1.1). Catalysed by alcohol dehydrogenase, propanol-preferring: E3O41_02550.
* D-Sorbitol <=> D-Fructose. D-Sorbitol + NAD+ <=> D-Fructose + NADH + H+ (R00875, EC 1.1.1.14). Catalysed by L-iditol 2-dehydrogenase: E3O41_01720, E3O41_03675, E3O41_04270.
* Dolichyl phosphate D-mannose <=> GDP-mannose + Dolichyl phosphate. GDP-mannose + Dolichyl phosphate <=> GDP + Dolichyl phosphate D-mannose (R01009, EC 2.4.1.83). Catalysed by dolichol-phosphate mannosyltransferase: E3O41_01690.
* D-Ribose <=> D-Ribose 5-phosphate. ATP + D-Ribose <=> ADP + D-Ribose 5-phosphate (R01051, EC 2.7.1.15). Catalysed by ribokinase: E3O41_01695.
* O-Acetyl-L-homoserine <=> L-Homocysteine. O-Acetyl-L-homoserine + Hydrogen sulfide <=> L-Homocysteine + Acetate (R01287, EC 2.5.1.49). Catalysed by O-acetylhomoserine (thiol)-lyase: E3O41_03495, E3O41_04445.
* D-Xylose <=> D-Xylulose (R01432, EC 5.3.1.5). Catalysed by xylose isomerase: E3O41_01730.
* Deoxycytidine <=> dCMP. dCMP + H2O <=> Deoxycytidine + Orthophosphate (R01664, EC 3.1.3.5). Catalysed by 5'-nucleotidase: E3O41_13035.
* (R)-S-Lactoylglutathione <=> (R)-Lactate. (R)-S-Lactoylglutathione + H2O <=> Glutathione + (R)-Lactate (R01736, EC 3.1.2.6). Catalysed by hydroxyacylglutathione hydrolase: E3O41_02655.
* O-Acetyl-L-homoserine <=> L-Homoserine. Acetyl-CoA + L-Homoserine <=> CoA + O-Acetyl-L-homoserine (R01776, EC 2.3.1.31). Catalysed by homoserine O-acetyltransferase/O-succinyltransferase: E3O41_03490.
* O-Acetyl-L-homoserine <=> L-Homocysteine. O-Acetyl-L-homoserine + Thiosulfate + Thioredoxin + H+ <=> L-Homocysteine + Sulfite + Thioredoxin disulfide + Acetate (R02026). Catalysed by O-acetylhomoserine (thiol)-lyase: E3O41_03495, E3O41_04445.
* D-Mannitol 1-phosphate <=> D-Fructose 6-phosphate. D-Mannitol 1-phosphate + NAD+ <=> D-Fructose 6-phosphate + NADH + H+ (R00758, EC 1.1.1.17). Catalysed by mannitol-1-phosphate 5-dehydrogenase: E3O41_03850.
* Nicotinamide-beta-riboside <=> Nicotinamide. Nicotinamide-beta-riboside + Orthophosphate <=> Nicotinamide + alpha-D-Ribose 1-phosphate (R02294, EC 2.4.2.1). Catalysed by purine-nucleoside phosphorylase: E3O41_03890.
* Nicotinamide-beta-riboside <=> Nicotinamide D-ribonucleotide. Nicotinamide D-ribonucleotide + H2O <=> Nicotinamide-beta-riboside + Orthophosphate (R02323, EC 3.1.3.5). Catalysed by 5'-nucleotidase: E3O41_13035.
* Nicotinamide D-ribonucleotide <=> NAD+. NAD+ + H2O <=> AMP + Nicotinamide D-ribonucleotide (R00103, EC 3.6.1.22). Catalysed by NAD+ diphosphatase: nudC.
* Nicotinamide D-ribonucleotide <=> NAD+. ATP + Nicotinamide D-ribonucleotide <=> Diphosphate + NAD+ (R00137, EC 2.7.7.18). Catalysed by nicotinate-nucleotide adenylyltransferase: E3O41_07375.
* Nicotinamide D-ribonucleotide <=> Nicotinate D-ribonucleotide. Nicotinamide D-ribonucleotide + H2O <=> Nicotinate D-ribonucleotide + Ammonia (R02322, EC 3.5.1.42). Catalysed by nicotinamide-nucleotide amidase: E3O41_09415.
* Deoxycytidine <=> Deoxyuridine. Deoxycytidine + H2O <=> Deoxyuridine + Ammonia (R02485, EC 3.5.4.5). Catalysed by cytidine deaminase: E3O41_03830.
* Deoxyuridine <=> dUMP. ATP + Deoxyuridine <=> ADP + dUMP (R02099, EC 2.7.1.21). Catalysed by thymidine kinase: E3O41_10035.
* Deoxyuridine <=> dUMP. dUMP + H2O <=> Deoxyuridine + Orthophosphate (R02102, EC 3.1.3.5). Catalysed by 5'-nucleotidase: E3O41_13035.
* Deoxyuridine <=> Uracil. Deoxyuridine + Orthophosphate <=> Uracil + 2-Deoxy-D-ribose 1-phosphate (R02484, EC 2.4.2.4, 2.4.2.1). Catalysed by thymidine phosphorylase: E3O41_03835; purine-nucleoside phosphorylase: E3O41_03890.
* (R)-S-Lactoylglutathione <=> Methylglyoxal. (R)-S-Lactoylglutathione <=> Glutathione + Methylglyoxal (R02530, EC 4.4.1.5). Catalysed by lactoylglutathione lyase: E3O41_00815.
* Mannitol <=> D-Mannitol 1-phosphate. Protein N(pi)-phospho-L-histidine + Mannitol <=> Protein histidine + D-Mannitol 1-phosphate (R02704, EC 2.7.1.197). Catalysed by mannitol PTS system EIICBA or EIICB component: E3O41_03855.
* beta-D-Fructose 6-phosphate <=> alpha-D-Glucose 6-phosphate. alpha-D-Glucose 6-phosphate <=> beta-D-Fructose 6-phosphate (R02740, EC 5.3.1.9). Catalysed by glucose-6-phosphate isomerase: E3O41_06085; glucose-6-phosphate isomerase, archaeal: E3O41_04310.
* 2-Deoxy-D-ribose 5-phosphate <=> D-Glyceraldehyde 3-phosphate. 2-Deoxy-D-ribose 5-phosphate <=> D-Glyceraldehyde 3-phosphate + Acetaldehyde (R01066, EC 4.1.2.4). Catalysed by deoxyribose-phosphate aldolase: deoC (E3O41_04235).
* 2-Deoxy-D-ribose 5-phosphate <=> Deoxyribose. 2-Deoxy-D-ribose 5-phosphate + ADP <=> Deoxyribose + ATP (R02750, EC 2.7.1.15). Catalysed by ribokinase: E3O41_01695.
* 3-Oxoacyl-[acyl-carrier protein] <=> (3R)-3-Hydroxyacyl-[acyl-carrier protein]. (3R)-3-Hydroxyacyl-[acyl-carrier protein] + NADP+ <=> 3-Oxoacyl-[acyl-carrier protein] + NADPH + H+ (R02767, EC 1.1.1.100). Catalysed by 3-oxoacyl-[acyl-carrier protein] reductase: E3O41_00325, E3O41_08675, E3O41_08680, E3O41_11405.
* UDP-N-acetylmuramoyl-L-alanine <=> UDP-N-acetylmuramoyl-L-alanyl-D-glutamate. ATP + UDP-N-acetylmuramoyl-L-alanine + D-Glutamate <=> ADP + Orthophosphate + UDP-N-acetylmuramoyl-L-alanyl-D-glutamate (R02783, EC 6.3.2.9). Catalysed by UDP-N-acetylmuramoylalanine--D-glutamate ligase: E3O41_08975.
* UDP-N-acetylmuramoyl-L-alanyl-gamma-D-glutamyl-L-lysine <=> UDPMurNAc(oyl-L-Ala-D-gamma-Glu-L-Lys-D-Ala-D-Ala). ATP + UDP-N-acetylmuramoyl-L-alanyl-gamma-D-glutamyl-L-lysine + D-Alanyl-D-alanine <=> ADP + Orthophosphate + UDPMurNAc(oyl-L-Ala-D-gamma-Glu-L-Lys-D-Ala-D-Ala) (R04573, EC 6.3.2.10). Catalysed by UDP-N-acetylmuramoyl-tripeptide--D-alanyl-D-alanine ligase: E3O41_08985.
* UDPMurNAc(oyl-L-Ala-D-gamma-Glu-L-Lys-D-Ala-D-Ala) <=> MurAc(oyl-L-Ala-D-gamma-Glu-L-Lys-D-Ala-D-Ala)-diphospho-undecaprenol. UDPMurNAc(oyl-L-Ala-D-gamma-Glu-L-Lys-D-Ala-D-Ala) + di-trans,poly-cis-Undecaprenyl phosphate <=> UMP + MurAc(oyl-L-Ala-D-gamma-Glu-L-Lys-D-Ala-D-Ala)-diphospho-undecaprenol (R05629, EC 2.7.8.13). Catalysed by phospho-N-acetylmuramoyl-pentapeptide-transferase: E3O41_08980.
* MurAc(oyl-L-Ala-D-gamma-Glu-L-Lys-D-Ala-D-Ala)-diphospho-undecaprenol <=> Undecaprenyl-diphospho-N-acetylmuramoyl-(N-acetylglucosamine)-L-alanyl-gamma-D-glutamyl-L-lysyl-D-alanyl-D-alanine. MurAc(oyl-L-Ala-D-gamma-Glu-L-Lys-D-Ala-D-Ala)-diphospho-undecaprenol + UDP-N-acetyl-alpha-D-glucosamine <=> Undecaprenyl-diphospho-N-acetylmuramoyl-(N-acetylglucosamine)-L-alanyl-gamma-D-glutamyl-L-lysyl-D-alanyl-D-alanine + UDP (R05662, EC 2.4.1.227). Catalysed by UDP-N-acetylglucosamine--N-acetylmuramyl-(pentapeptide) pyrophosphoryl-undecaprenol N-acetylglucosamine transferase: E3O41_08965.
* XTP <=> Xanthosine 5'-phosphate. XTP + H2O <=> Xanthosine 5'-phosphate + Diphosphate (R02720, EC 3.6.1.66). Catalysed by XTP/dITP diphosphohydrolase: rdgB.
* Pantetheine <=> Pantetheine 4'-phosphate. ATP + Pantetheine <=> ADP + Pantetheine 4'-phosphate (R02971, EC 2.7.1.33). Catalysed by type I pantothenate kinase: E3O41_11345.
* 3-Mercaptolactate <=> Mercaptopyruvate. 3-Mercaptolactate + NAD+ <=> Mercaptopyruvate + NADH + H+ (R03104, EC 1.1.1.27). Catalysed by L-lactate dehydrogenase: E3O41_12440.
* UDP-N-acetylmuramoyl-L-alanine <=> UDP-N-acetylmuramate. ATP + UDP-N-acetylmuramate + L-Alanine <=> ADP + Orthophosphate + UDP-N-acetylmuramoyl-L-alanine (R03193, EC 6.3.2.8). Catalysed by UDP-N-acetylmuramate--alanine ligase: murC (E3O41_08960).
* 2-Carboxy-2,5-dihydro-5-oxofuran-2-acetate <=> 3-Carboxy-cis,cis-muconate (R03307, EC 5.5.1.2). Catalysed by 3-carboxy-cis,cis-muconate cycloisomerase: E3O41_12765.
* 3-Carboxy-cis,cis-muconate <=> 3,4-Dihydroxybenzoate. 3,4-Dihydroxybenzoate + Oxygen <=> 3-Carboxy-cis,cis-muconate (R01631, EC 1.13.11.3). Catalysed by protocatechuate 3,4-dioxygenase, alpha subunit: pcaG (E3O41_12770); protocatechuate 3,4-dioxygenase, beta subunit: pcaH (E3O41_12775).
* 2-Carboxy-2,5-dihydro-5-oxofuran-2-acetate <=> 2-Oxo-2,3-dihydrofuran-5-acetate. 2-Carboxy-2,5-dihydro-5-oxofuran-2-acetate <=> 2-Oxo-2,3-dihydrofuran-5-acetate + CO2 (R03470, EC 4.1.1.44). Catalysed by 4-carboxymuconolactone decarboxylase: pcaC (E3O41_12755).
* Carbamate <=> Carbamoyl phosphate. ATP + Carbamate <=> ADP + Carbamoyl phosphate (R01395, EC 6.3.5.5). Catalysed by carbamoyl-phosphate synthase large subunit: carB; carbamoyl-phosphate synthase small subunit: E3O41_06505.
* D-Allose 6-phosphate <=> D-Allulose 6-phosphate (R09030, EC 5.3.1.6). Catalysed by ribose 5-phosphate isomerase B: E3O41_06260.
* L-Selenocysteine <=> L-Alanine + Hydrogen selenide. L-Selenocysteine + Reduced acceptor <=> Hydrogen selenide + L-Alanine + Acceptor (R03599, EC 4.4.1.16). Catalysed by cysteine desulfurase / selenocysteine lyase: sufS (E3O41_06220).
* Glutaminyl-tRNA <=> L-Glutamyl-tRNA(Gln). Glutaminyl-tRNA + L-Glutamate + Orthophosphate + ADP <=> L-Glutamyl-tRNA(Gln) + L-Glutamine + ATP + H2O (R03905, EC 6.3.5.7). Catalysed by aspartyl-tRNA(Asn)/glutamyl-tRNA(Gln) amidotransferase subunit A: gatA (E3O41_06125); aspartyl-tRNA(Asn)/glutamyl-tRNA(Gln) amidotransferase subunit B: gatB (E3O41_06130); aspartyl-tRNA(Asn)/glutamyl-tRNA(Gln) amidotransferase subunit C: gatC (E3O41_06120).
* Globoside <=> alpha-D-Galactosyl-(1->4)-beta-D-galactosyl-(1->4)-beta-D-glucosyl-(1<->1)-ceramide. alpha-D-Galactosyl-(1->4)-beta-D-galactosyl-(1->4)-beta-D-glucosyl-(1<->1)-ceramide + N-Acetyl-D-galactosamine <=> Globoside + H2O (R04184, EC 3.2.1.52). Catalysed by hexosaminidase: E3O41_02815.
* alpha-D-Galactosyl-(1->4)-beta-D-galactosyl-(1->4)-beta-D-glucosyl-(1<->1)-ceramide <=> Lactosylceramide. alpha-D-Galactosyl-(1->4)-beta-D-galactosyl-(1->4)-beta-D-glucosyl-(1<->1)-ceramide + H2O <=> D-Galactose + Lactosylceramide (R03618, EC 3.2.1.22). Catalysed by alpha-galactosidase: E3O41_01435.
* (1E)-4-Oxobut-1-ene-1,2,4-tricarboxylate <=> (1E,3E)-4-Hydroxybuta-1,3-diene-1,2,4-tricarboxylate (R07839, EC 5.3.2.8). Catalysed by 4-oxalomesaconate tautomerase: E3O41_03745.
* 4-Hydroxyphenylethanol <=> 4-Hydroxyphenylacetaldehyde. 4-Hydroxyphenylethanol + NAD+ <=> 4-Hydroxyphenylacetaldehyde + NADH + H+ (R04304, EC 1.1.1.90). Catalysed by aryl-alcohol dehydrogenase: E3O41_00655, E3O41_03695, E3O41_05895.
* 4-Carboxy-4-hydroxy-2-oxoadipate <=> (1E)-4-Oxobut-1-ene-1,2,4-tricarboxylate. 4-Carboxy-4-hydroxy-2-oxoadipate <=> (1E)-4-Oxobut-1-ene-1,2,4-tricarboxylate + H2O (R04478, EC 4.2.1.83). Catalysed by 4-oxalomesaconate hydratase: E3O41_03735.
* N-Acetyl-D-galactosaminyl-(N-acetylneuraminyl)-D-galactosyl-D-glucosylceramide <=> GM3. N-Acetyl-D-galactosaminyl-(N-acetylneuraminyl)-D-galactosyl-D-glucosylceramide + H2O <=> GM3 + N-Acetyl-D-galactosamine (R04586, EC 3.2.1.52). Catalysed by hexosaminidase: E3O41_02815.
* Phenylpropanoate <=> cis-3-(Carboxy-ethyl)-3,5-cyclo-hexadiene-1,2-diol. Phenylpropanoate + Oxygen + NADH + H+ <=> cis-3-(Carboxy-ethyl)-3,5-cyclo-hexadiene-1,2-diol + NAD+ (R06782, EC 1.14.12.19). Catalysed by 3-phenylpropionate/trans-cinnamate dioxygenase ferredoxin reductase component: E3O41_13845; 3-phenylpropionate/trans-cinnamate dioxygenase ferredoxin component: E3O41_08780.
* L-Selenocystathionine <=> Selenohomocysteine. L-Selenocystathionine + H2O <=> Selenohomocysteine + Ammonia + Pyruvate (R04941, EC 4.4.1.13). Catalysed by cysteine-S-conjugate beta-lyase: E3O41_00160, E3O41_08765.
* Selenohomocysteine <=> L-Selenomethionine. Selenohomocysteine + 5-Methyltetrahydropteroyltri-L-glutamate <=> L-Selenomethionine + Tetrahydropteroyltri-L-glutamate (R09365, EC 2.1.1.14). Catalysed by 5-methyltetrahydropteroyltriglutamate--homocysteine methyltransferase: E3O41_12750.
* L-Selenomethionine <=> Selenomethionyl-tRNA(Met). ATP + L-Selenomethionine + tRNA(Met) <=> AMP + Diphosphate + Selenomethionyl-tRNA(Met) (R04773, EC 6.1.1.10). Catalysed by methionyl-tRNA synthetase: E3O41_04540.
* GA2 <=> Lactosylceramide. GA2 + H2O <=> Lactosylceramide + N-Acetyl-D-galactosamine (R03492, EC 3.2.1.52). Catalysed by hexosaminidase: E3O41_02815.
* trans-3-Chloroallyl aldehyde <=> trans-3-Chloro-2-propene-1-ol. trans-3-Chloro-2-propene-1-ol + NAD+ <=> trans-3-Chloroallyl aldehyde + NADH + H+ (R05233, EC 1.1.1.1). Catalysed by alcohol dehydrogenase, propanol-preferring: E3O41_02550.
* cis-3-Chloroallyl aldehyde <=> cis-3-Chloro-2-propene-1-ol. cis-3-Chloro-2-propene-1-ol + NAD+ <=> cis-3-Chloroallyl aldehyde + NADH + H+ (R05234, EC 1.1.1.1). Catalysed by alcohol dehydrogenase, propanol-preferring: E3O41_02550.
* Chloroacetic acid <=> Glycolate. Chloroacetic acid + H2O <=> Glycolate + Hydrochloric acid (R05287, EC 3.8.1.3). Catalysed by haloacetate dehalogenase: E3O41_01800.
* L-Allothreonine <=> Glycine. L-Allothreonine <=> Glycine + Acetaldehyde (R06171, EC 4.1.2.48). Catalysed by threonine aldolase: E3O41_11855.
* D-Arabitol <=> D-Xylulose. D-Arabitol + NADP+ <=> D-Xylulose + NADPH + H+ (R07143, EC 1.1.1.287). Catalysed by D-arabinitol dehydrogenase (NADP+): E3O41_04265.
* D-Arabitol <=> D-Ribulose. D-Arabitol + NADP+ <=> D-Ribulose + NADPH + H+ (R07144, EC 1.1.1.287). Catalysed by D-arabinitol dehydrogenase (NADP+): E3O41_04265.
* (R)-Lipoate <=> Lipoyl-AMP. ATP + (R)-Lipoate <=> Diphosphate + Lipoyl-AMP (R07770, EC 6.3.1.20). Catalysed by lipoate---protein ligase: E3O41_12265.
* Linamarin <=> Acetone cyanohydrin. Linamarin + H2O <=> Acetone cyanohydrin + beta-D-Glucose (R10040, EC 3.2.1.21). Catalysed by beta-glucosidase: E3O41_08705, E3O41_08710; beta-glucosidase: E3O41_01380.
* (S)-2-Aminobutanoate <=> 2-Oxobutanoate. (S)-2-Aminobutanoate + 2-Oxoglutarate <=> 2-Oxobutanoate + L-Glutamate (R10991, EC 2.6.1.42). Catalysed by branched-chain amino acid aminotransferase: E3O41_08025.
* (R)-Lipoate <=> Enzyme N6-(lipoyl)lysine. ATP + (R)-Lipoate + [Lipoyl-carrier protein]-L-lysine <=> Protein N6-(lipoyl)lysine + AMP + Diphosphate (R11143, EC 6.3.1.20). Catalysed by lipoate---protein ligase: E3O41_12265.
* (R)-Lipoate <=> Lipoylprotein. ATP + (R)-Lipoate + Glycine cleavage system H <=> Lipoylprotein + AMP + Diphosphate (R12433, EC 6.3.1.20). Catalysed by lipoate---protein ligase: E3O41_12265.
* Dihydrolipoate <=> Dihydrolipoyl-AMP. ATP + Dihydrolipoate <=> Dihydrolipoyl-AMP + Diphosphate (R12434). Catalysed by lipoate---protein ligase: E3O41_12265.
* Daidzin <=> Daidzein. Daidzin + H2O <=> Daidzein + beta-D-Glucose (R13051, EC 3.2.1.21). Catalysed by beta-glucosidase: E3O41_08705, E3O41_08710; beta-glucosidase: E3O41_01380.
* 2-Aminoethylphosphonate <=> Phosphonoacetaldehyde. 2-Aminoethylphosphonate + Oxygen + H2O <=> Phosphonoacetaldehyde + Ammonia + Hydrogen peroxide (R13389, EC 1.5.3.27). Catalysed by 2-(methylaminoethyl)phosphonate oxidase: E3O41_02870.
* Acyl-[acyl-carrier protein] + Malonyl-[acyl-carrier protein] <=> 3-Oxoacyl-[acyl-carrier protein] + CO2 + Acyl-carrier protein (R02768, EC 2.3.1.179). Catalysed by 3-oxoacyl-[acyl-carrier-protein] synthase II: E3O41_06965.

[Other genes on the map]
* E3O41_04005: ATP synthase F0 subunit A [K02108]
* E3O41_04015: F0F1 ATP synthase subunit B [K02109]
* atpE (E3O41_04010): ATP synthase F0 subunit C [K02110]
* E3O41_04025: F0F1 ATP synthase subunit alpha [K02111; EC 7.1.2.2, 7.2.2.1]
* atpD (E3O41_04035): F0F1 ATP synthase subunit beta [K02112; EC 7.1.2.2, 7.2.2.1]
* E3O41_04020: F0F1 ATP synthase subunit delta [K02113]
* E3O41_04040: F0F1 ATP synthase subunit epsilon [K02114]
* E3O41_04030: F0F1 ATP synthase subunit gamma [K02115]
* ctaD (E3O41_08860): cytochrome c oxidase subunit I [K02274; EC 7.1.1.9]
* coxB (E3O41_08865): cytochrome c oxidase subunit II [K02275; EC 7.1.1.9]
* E3O41_08070: heme-copper oxidase subunit III [K02276; EC 7.1.1.9]
* nagB (E3O41_02810): glucosamine-6-phosphate deaminase [K02564; EC 3.5.99.6]
* E3O41_08990: penicillin-binding protein 2 [K03587; EC 3.4.16.4]
* E3O41_04830: NAD(P)/FAD-dependent oxidoreductase [K03885; EC 1.6.5.9]
* E3O41_08075: c-type cytochrome [K03889; EC 7.1.1.8]
* E3O41_08080: ubiquinol-cytochrome C reductase [K03890; EC 7.1.1.8]
* E3O41_08085: ubiquinol-cytochrome c reductase cytochrome b subunit [K03891; EC 7.1.1.8]
* E3O41_00125: penicillin-binding protein 2 [K05364]
* E3O41_05310: hypothetical protein [K07258; EC 3.4.16.4]
* E3O41_12490: D-alanyl-D-alanine carboxypeptidase [K07258; EC 3.4.16.4]
* E3O41_07845: peptidase M15 [K07260; EC 3.4.17.14]
* E3O41_12175: D-alanyl-D-alanine carboxypeptidase family protein [K07260; EC 3.4.17.14]
* E3O41_03730: aminomethyl transferase family protein [K15066; EC 2.1.1.341]
* E3O41_12915: aminomethyl transferase family protein [K15066; EC 2.1.1.341]
* E3O41_08855: cytochrome c oxidase subunit 4 [K27109; EC 7.1.1.9]

The pathway described above: Metabolic pathways - Microbacterium sediminis
KEGG pathway msed01100

[Modules complete in this genome]
* Valine/isoleucine biosynthesis, pyruvate => valine / 2-oxobutanoate => isoleucine (M00019)
* Serine biosynthesis, glycerate-3P => serine (M00020)
* Cysteine biosynthesis, serine => cysteine (M00021)
* Riboflavin biosynthesis, plants and bacteria, GTP => riboflavin/FMN/FAD (M00125)
* Histidine biosynthesis, PRPP => histidine (M00026)
* Ornithine biosynthesis, glutamate => ornithine (M00028)
* De novo purine biosynthesis, PRPP + glutamine => IMP (M00048)
* Adenine ribonucleotide biosynthesis, IMP => ADP,ATP (M00049)
* Guanine ribonucleotide biosynthesis, IMP => GDP,GTP (M00050)
* Pyrimidine ribonucleotide biosynthesis, UMP => UDP/UTP,CDP/CTP (M00052)
* Deoxyribonucleotide biosynthesis, ADP/GDP/CDP/UDP => dATP/dGTP/dCTP/dUTP (M00053)
* beta-Oxidation, acyl-CoA synthesis (M00086)
* Succinate dehydrogenase, prokaryotes (M00149)
* Citrate cycle, first carbon oxidation, oxaloacetate => 2-oxoglutarate (M00010)
* Citrate cycle, second carbon oxidation, 2-oxoglutarate => oxaloacetate (M00011)
* Glyoxylate cycle (M00012)
* Glycolysis, core module involving three-carbon compounds (M00002)
* Gluconeogenesis, oxaloacetate => fructose-6P (M00003)
* Pentose phosphate pathway (Pentose phosphate cycle) (M00004)
* PRPP biosynthesis, ribose-5P => PRPP (M00005)
* Pentose phosphate pathway, oxidative phase, glucose-6P => ribulose-5P (M00006)
* Glycolysis (Embden-Meyerhof pathway), glucose => pyruvate (M00001)
* Pentose phosphate pathway, non-oxidative phase, fructose-6P => ribose-5P (M00007)
* Citrate cycle (TCA cycle, Krebs cycle) (M00009)
* Proline biosynthesis, glutamate => proline (M00015)
* Lysine biosynthesis, succinyl-DAP pathway, aspartate => lysine (M00016)
* Threonine biosynthesis, aspartate => homoserine => threonine (M00018)
* Coenzyme A biosynthesis, pantothenate => CoA (M00120)
* Cytochrome bc1 complex respiratory unit (M00151)
* Cytochrome c oxidase, prokaryotes (M00155)
* UDP-Glc biosynthesis, Glc => UDP-Glc (M00549)
* Glycine cleavage system (M00621)
* Galactose degradation, Leloir pathway, galactose => alpha-D-glucose-1P (M00632)
* UDP-Gal biosynthesis, Gal => UDP-Gal (M00554)
* Isoleucine biosynthesis, threonine => 2-oxobutanoate => isoleucine (M00570)
* F-type ATPase, prokaryotes and chloroplasts (M00157)
* Phosphate acetyltransferase-acetate kinase pathway, acetyl-CoA => acetate (M00579)
* Leucine biosynthesis, 2-oxoisovalerate => 2-oxoisocaproate (M00432)
* Pyruvate oxidation, pyruvate => acetyl-CoA (M00307)
* Arginine biosynthesis, ornithine => arginine (M00844)
* Siroheme biosynthesis, glutamyl-tRNA => siroheme (M00846)
* dTDP-L-Rha biosynthesis, Glc-1P => dTDP-L-Rha (M00793)
* Lipoic acid biosynthesis, plants and bacteria, octanoyl-ACP => dihydrolipoyl-E2/H (M00881)
* Pyrimidine deoxyribonucleotide biosynthesis, UDP => dTTP (M00938)
* Proline degradation, proline => glutamate (M00970)
* UDP-GlcNAc biosynthesis, prokaryotes, Fru-6P => UDP-GlcNAc (M00909)
* Pyridoxal phosphate biosynthesis, R5P + glyceraldehyde-3P + glutamine => pyridoxal-P (M00916)
* UDP-MurNAc biosynthesis, Fru-6P => UDP-MurNAc (M00995)
* Ornithine-ammonia cycle (M00978)
* UDP-Galf biosynthesis, UDP-Glc => UDP-Galf (M01004)
* Methylcitrate cycle (M00982)
* GDP-Man biosynthesis, Fru-6P => GDP-Man (M01000)

[Related pathways]
* Glycolysis / Gluconeogenesis; Citrate cycle (TCA cycle); Pentose phosphate pathway; Pentose and glucuronate interconversions; Fructose and mannose metabolism; Galactose metabolism; Fatty acid biosynthesis; Fatty acid elongation; Fatty acid degradation; Ubiquinone and other terpenoid-quinone biosynthesis; Oxidative phosphorylation; Arginine biosynthesis; Purine metabolism; Pyrimidine metabolism; Alanine, aspartate and glutamate metabolism; Glycine, serine and threonine metabolism; Monobactam biosynthesis; Cysteine and methionine metabolism; Valine, leucine and isoleucine degradation; Valine, leucine and isoleucine biosynthesis; Lysine biosynthesis; Lysine degradation; Penicillin and cephalosporin biosynthesis; Arginine and proline metabolism; Carbapenem biosynthesis; Histidine metabolism; Tyrosine metabolism; Phenylalanine metabolism; Benzoate degradation; Tryptophan metabolism; Phenylalanine, tyrosine and tryptophan biosynthesis; Novobiocin biosynthesis; beta-Alanine metabolism; Taurine and hypotaurine metabolism; Phosphonate and phosphinate metabolism; Selenocompound metabolism; Cyanoamino acid metabolism; D-Amino acid metabolism; Glutathione metabolism; Starch and sucrose metabolism; Other glycan degradation; Other types of O-glycan biosynthesis; Mannose type O-glycan biosynthesis; Amino sugar and nucleotide sugar metabolism; Streptomycin biosynthesis; Polyketide sugar unit biosynthesis; Acarbose and validamycin biosynthesis; O-Antigen nucleotide sugar biosynthesis; O-Antigen repeat unit biosynthesis; Exopolysaccharide biosynthesis; Peptidoglycan biosynthesis; Teichoic acid biosynthesis; Glycerolipid metabolism; Inositol phosphate metabolism; Glycerophospholipid metabolism; alpha-Linolenic acid metabolism; Sphingolipid metabolism; Pyruvate metabolism; Xylene degradation; Toluene degradation; Polycyclic aromatic hydrocarbon degradation; Chloroalkane and chloroalkene degradation; Naphthalene degradation; Aminobenzoate degradation; Glyoxylate and dicarboxylate metabolism; Propanoate metabolism; Styrene degradation; Butanoate metabolism; C5-Branched dibasic acid metabolism; One carbon pool by folate; Methane metabolism; Carbon fixation by Calvin cycle; Other carbon fixation pathways; Thiamine metabolism; Riboflavin metabolism; Vitamin B6 metabolism; Nicotinate and nicotinamide metabolism; Pantothenate and CoA biosynthesis; Biotin metabolism; Lipoic acid metabolism; Folate biosynthesis; Porphyrin metabolism; Terpenoid backbone biosynthesis; Pinene, camphor and geraniol degradation; Nitrogen metabolism; Sulfur metabolism; Degradation of flavonoids; Biosynthesis of various plant secondary metabolites; Biosynthesis of unsaturated fatty acids
